# Metabolic pathways - Mollisia scopiformis (part 5 of 11)
KEGG pathway psco01100
Organism: Mollisia scopiformis (Eukaryotes > Fungi > Ascomycetes > Leotiomycetes)
Projected from a reference pathway through KEGG orthologs, so not all of it need apply to this organism.

Tetrahydrofolate biosynthesis, GTP => THF (module M00126, partly present)
5. 7,8-Dihydroneopterin 3'-triphosphate <=> Dihydroneopterin phosphate. Reaction R04638. No gene is listed for this step.
6. Dihydroneopterin phosphate <=> 7,8-Dihydroneopterin. Reaction R04621. No gene is listed for this step.
* Alternative to steps 5-6: 7,8-Dihydroneopterin 3'-triphosphate <=> 7,8-Dihydroneopterin. 7,8-Dihydroneopterin 3'-triphosphate + 3 H2O <=> 7,8-Dihydroneopterin + 3 Orthophosphate (R04620, EC 3.1.3.1). Catalysed by alkaline phosphatase: LY89DRAFT_638079; alkaline phosphatase D: LY89DRAFT_696838.
7. 7,8-Dihydroneopterin <=> 6-(Hydroxymethyl)-7,8-dihydropterin. Reaction R03504. No gene is listed for this step.
8. 6-(Hydroxymethyl)-7,8-dihydropterin <=> 6-Hydroxymethyl-7,8-dihydropterin diphosphate. ATP + 6-(Hydroxymethyl)-7,8-dihydropterin <=> AMP + 6-Hydroxymethyl-7,8-dihydropterin diphosphate (R03503, EC 2.7.6.3). Catalysed by 2-amino-4-hydroxy-6-hydroxymethyldihydropteridine diphosphokinase / dihydropteroate synthase: LY89DRAFT_656218.
9. From the product of step 7: 6-(Hydroxymethyl)-7,8-dihydropterin <=> Dihydropteroate. 6-(Hydroxymethyl)-7,8-dihydropterin + 4-Aminobenzoate <=> Dihydropteroate + H2O (R03066, EC 2.5.1.15). Catalysed by 2-amino-4-hydroxy-6-hydroxymethyldihydropteridine diphosphokinase / dihydropteroate synthase: LY89DRAFT_656218.
10. From the product of step 8: 6-Hydroxymethyl-7,8-dihydropterin diphosphate <=> Dihydropteroate. 6-Hydroxymethyl-7,8-dihydropterin diphosphate + 4-Aminobenzoate <=> Diphosphate + Dihydropteroate (R03067, EC 2.5.1.15). Catalysed by 2-amino-4-hydroxy-6-hydroxymethyldihydropteridine diphosphokinase / dihydropteroate synthase: LY89DRAFT_656218.
11. Dihydropteroate <=> Dihydrofolate. ATP + Dihydropteroate + L-Glutamate <=> ADP + Orthophosphate + Dihydrofolate (R02237, EC 6.3.2.12, 6.3.2.17). Catalysed by folylpolyglutamate synthase: LY89DRAFT_653057, LY89DRAFT_679194, LY89DRAFT_703206, LY89DRAFT_734180; dihydrofolate synthase: LY89DRAFT_722384.
12. Dihydrofolate <=> Tetrahydrofolate. Tetrahydrofolate + NAD+ <=> Dihydrofolate + NADH + H+ (R00936, EC 1.5.1.3). Catalysed by dihydrofolate reductase: LY89DRAFT_581151, LY89DRAFT_590791. Alternatively: Tetrahydrofolate + NADP+ <=> Dihydrofolate + NADPH + H+ (R00939, EC 1.5.1.3). Catalysed by dihydrofolate reductase: LY89DRAFT_581151, LY89DRAFT_590791.

GPI-anchor biosynthesis, core oligosaccharide (module M00065, partly present)
1. 1-Phosphatidyl-D-myo-inositol <=> (GlcNAc)1 (Ino-P)1. UDP-N-acetyl-D-glucosamine + 1-Phosphatidyl-D-myo-inositol <=> UDP + G00143 (R05916, EC 2.4.1.198). Catalysed by phosphatidylinositol N-acetylglucosaminyltransferase subunit A: LY89DRAFT_377321; phosphatidylinositol N-acetylglucosaminyltransferase subunit H: LY89DRAFT_708201; phosphatidylinositol N-acetylglucosaminyltransferase subunit C: LY89DRAFT_698678; phosphatidylinositol N-acetylglucosaminyltransferase subunit Q: LY89DRAFT_595899; phosphatidylinositol N-acetylglucosaminyltransferase subunit P: LY89DRAFT_562313; dolichol phosphate-mannose biosynthesis regulatory protein: LY89DRAFT_681603.
2. (GlcNAc)1 (Ino-P)1 <=> (GlcN)1 (Ino-P)1. G00143 + H2O <=> G00144 + Acetate (R05917, EC 3.5.1.89). Catalysed by N-acetylglucosaminylphosphatidylinositol deacetylase: LY89DRAFT_269971, LY89DRAFT_600243.
3. (GlcN)1 (Ino-P)1 <=> (GlcN)1 (Ino(acyl)-P)1. G00144 + Palmitoyl-CoA <=> G00145 + CoA (R05918, EC 2.3.-.-). Catalysed by glucosaminylphosphatidylinositol acyltransferase: LY89DRAFT_599321.
4. (GlcN)1 (Ino(acyl)-P)1 <=> (GlcN)1 (Ino(acyl)-P)1 (Man)1. Dolichyl phosphate D-mannose + G00145 <=> Dolichyl phosphate + G00146 (R05919, EC 2.4.1.-). Catalysed by GPI mannosyltransferase 1 subunit M: LY89DRAFT_613847.
5. (GlcN)1 (Ino(acyl)-P)1 (Man)1 <=> (GlcN)1 (Ino(acyl)-P)1 (Man)2. G00146 + Dolichyl phosphate D-mannose <=> G13128 + Dolichyl phosphate (R12350, EC 2.4.1.-). Catalysed by GPI mannosyltransferase 2: LY89DRAFT_637907.
6. (GlcN)1 (Ino(acyl)-P)1 (Man)2 <=> (GlcN)1 (Ino(acyl)-P)1 (Man)2 (EtN)1 (P)1. G13128 + Phosphatidylethanolamine <=> G00148 + 1,2-Diacyl-sn-glycerol (R12351, EC 2.7.-.-). Catalysed by GPI ethanolamine phosphate transferase 1: LY89DRAFT_616478.
7. (GlcN)1 (Ino(acyl)-P)1 (Man)2 (EtN)1 (P)1 <=> (GlcN)1 (Ino(acyl)-P)1 (Man)3 (EtN)1 (P)1. Dolichyl phosphate D-mannose + G00148 <=> Dolichyl phosphate + G00149 (R05922, EC 2.4.1.-). Catalysed by GPI mannosyltransferase 3: LY89DRAFT_619404.
8. (GlcN)1 (Ino(acyl)-P)1 (Man)3 (EtN)1 (P)1 <=> (GlcN)1 (Ino(acyl)-P)1 (Man)3 (EtN)2 (P)2. Phosphatidylethanolamine + G00149 <=> 1,2-Diacyl-sn-glycerol + G13044 (R08107, EC 2.7.-.-). Catalysed by GPI ethanolamine phosphate transferase 2/3 subunit F: LY89DRAFT_583508; GPI ethanolamine phosphate transferase 3 subunit O: LY89DRAFT_641660.
9. (GlcN)1 (Ino(acyl)-P)1 (Man)3 (EtN)2 (P)2 <=> (GlcN)1 (Ino(acyl)-P)1 (Man)3 (EtN)3 (P)3. Phosphatidylethanolamine + G13044 <=> 1,2-Diacyl-sn-glycerol + G13152 (R12702, EC 2.7.-.-). Catalysed by GPI ethanolamine phosphate transferase 2/3 subunit F: LY89DRAFT_583508; ethanolamine phosphate transferase 2 subunit G: LY89DRAFT_705917.

Heme biosynthesis, plants and bacteria, glutamate => heme (module M00121, partly present)
1. L-Glutamate <=> L-Glutamyl-tRNA(Glu). tRNA(Glu) + L-Glutamate + ATP <=> L-Glutamyl-tRNA(Glu) + Diphosphate + AMP (R05578, EC 6.1.1.17). Catalysed by glutamyl-tRNA synthetase: LY89DRAFT_394895, LY89DRAFT_590866, LY89DRAFT_743627.
2. L-Glutamyl-tRNA(Glu) <=> (S)-4-Amino-5-oxopentanoate. Reaction R04109. No gene is listed for this step.
3. (S)-4-Amino-5-oxopentanoate <=> 5-Aminolevulinate. 5-Aminolevulinate <=> (S)-4-Amino-5-oxopentanoate (R02272, EC 5.4.3.8). Catalysed by glutamate-1-semialdehyde 2,1-aminomutase: LY89DRAFT_683294, LY89DRAFT_699338, LY89DRAFT_707459, LY89DRAFT_780778.
4. 5-Aminolevulinate <=> Porphobilinogen. Reaction R00036 (LY89DRAFT_782933), as in step 2 of module M00868.
5. Porphobilinogen <=> Hydroxymethylbilane. Reaction R00084 (LY89DRAFT_381708), as in step 3 of module M00868.
6. Hydroxymethylbilane <=> Uroporphyrinogen III. Reaction R03165 (LY89DRAFT_123828), as in step 4 of module M00868.
7. Uroporphyrinogen III <=> Coproporphyrinogen III. Reaction R03197 (LY89DRAFT_680390), as in step 5 of module M00868.
8. Coproporphyrinogen III <=> Protoporphyrinogen IX. Reaction R03220 (LY89DRAFT_741831), as in step 6 of module M00868.
9. Protoporphyrinogen IX <=> Protoporphyrin. Reaction R03222 (LY89DRAFT_679226), as in step 7 of module M00868.
10. Protoporphyrin <=> Heme. Reaction R00310 (LY89DRAFT_736281), as in step 8 of module M00868.

Photorespiration (module M00532, partly present)
1. D-Ribulose 1,5-bisphosphate <=> 2-Phosphoglycolate + 3-Phospho-D-glycerate. Reaction R03140. No gene is listed for this step.
2. 2-Phosphoglycolate <=> Glycolate. Reaction R01334. No gene is listed for this step.
3. Glycolate + Oxygen <=> Glyoxylate + Hydrogen peroxide (R00475, EC 1.1.3.15). Catalysed by (S)-2-hydroxy-acid oxidase: LY89DRAFT_697325, LY89DRAFT_786166.
4. Hydrogen peroxide => Oxygen. 2 Hydrogen peroxide <=> Oxygen + 2 H2O (R00009, EC 1.11.1.6). Catalysed by catalase: LY89DRAFT_576071, LY89DRAFT_579637, LY89DRAFT_618719, LY89DRAFT_670672, LY89DRAFT_710774, LY89DRAFT_740287, LY89DRAFT_766309.
5. From the product of step 3: Glyoxylate + L-Glutamate <=> 2-Oxoglutarate + Glycine. Glycine + 2-Oxoglutarate <=> Glyoxylate + L-Glutamate (R00372, EC 2.6.1.44). Catalysed by alanine-glyoxylate transaminase / serine-glyoxylate transaminase / serine-pyruvate transaminase: LY89DRAFT_668516.
* Alternative to step 5: Glyoxylate <=> Glycine. L-Alanine + Glyoxylate <=> Pyruvate + Glycine (R00369, EC 2.6.1.44). Catalysed by alanine-glyoxylate transaminase / serine-glyoxylate transaminase / serine-pyruvate transaminase: LY89DRAFT_668516.
6. Glycine <=> L-Serine. Reaction R00945 (LY89DRAFT_649169, LY89DRAFT_688445), as in step 1 of module M00141.
7. L-Serine + Glyoxylate <=> Hydroxypyruvate + Glycine (R00588, EC 2.6.1.45). Catalysed by alanine-glyoxylate transaminase / serine-glyoxylate transaminase / serine-pyruvate transaminase: LY89DRAFT_668516.
8. Hydroxypyruvate <=> D-Glycerate. D-Glycerate + NAD+ <=> Hydroxypyruvate + NADH + H+ (R01388, EC 1.1.1.26). Catalysed by glyoxylate reductase: LY89DRAFT_345304, LY89DRAFT_700109.
9. D-Glycerate <=> 3-Phospho-D-glycerate. ATP + D-Glycerate <=> ADP + 3-Phospho-D-glycerate (R01514, EC 2.7.1.31). Catalysed by D-glycerate 3-kinase: LY89DRAFT_689629.
10. From the product of step 7: Glycine <=> Ammonia. Reaction R01221 (LY89DRAFT_341674, LY89DRAFT_689276, LY89DRAFT_682129, LY89DRAFT_729230), as in step 4 of module M00621.

De novo pyrimidine biosynthesis, glutamine (+ PRPP) => UMP (module M00051, partly present)
1. L-Glutamine <=> Carbamoyl phosphate. 2 ATP + L-Glutamine + HCO3- + H2O <=> 2 ADP + Orthophosphate + L-Glutamate + Carbamoyl phosphate (R00575, EC 6.3.5.5). Catalysed by carbamoyl-phosphate synthase large subunit: LY89DRAFT_703280; carbamoyl-phosphate synthase small subunit: LY89DRAFT_589842; carbamoyl-phosphate synthase / aspartate carbamoyltransferase: LY89DRAFT_790580.
2. Carbamoyl phosphate <=> N-Carbamoyl-L-aspartate. Carbamoyl phosphate + L-Aspartate <=> Orthophosphate + N-Carbamoyl-L-aspartate (R01397, EC 2.1.3.2). Catalysed by carbamoyl-phosphate synthase / aspartate carbamoyltransferase: LY89DRAFT_790580.
3. N-Carbamoyl-L-aspartate <=> (S)-Dihydroorotate. (S)-Dihydroorotate + H2O <=> N-Carbamoyl-L-aspartate (R01993, EC 3.5.2.3). Catalysed by dihydroorotase: LY89DRAFT_647393.
4. (S)-Dihydroorotate <=> Orotate. (S)-Dihydroorotate + Fumarate <=> Orotate + Succinate (R01867, EC 1.3.98.1). Catalysed by dihydroorotate dehydrogenase (fumarate): LY89DRAFT_779573. Alternatively: (S)-Dihydroorotate + Quinone <=> Orotate + Hydroquinone (R01868, EC 1.3.5.2). Catalysed by dihydroorotate dehydrogenase: LY89DRAFT_783352.
5. Orotate + 5-Phospho-alpha-D-ribose 1-diphosphate <=> Orotidine 5'-phosphate. Orotidine 5'-phosphate + Diphosphate <=> Orotate + 5-Phospho-alpha-D-ribose 1-diphosphate (R01870, EC 2.4.2.10). Catalysed by orotate phosphoribosyltransferase: LY89DRAFT_633189; uridine monophosphate synthetase: LY89DRAFT_637870.
6. Orotidine 5'-phosphate <=> UMP. Orotidine 5'-phosphate <=> UMP + CO2 (R00965, EC 4.1.1.23). Catalysed by uridine monophosphate synthetase: LY89DRAFT_637870.

Siroheme biosynthesis, glutamyl-tRNA => siroheme (module M00846, partly present)
1. L-Glutamyl-tRNA(Glu) <=> (S)-4-Amino-5-oxopentanoate. Reaction R04109. No gene is listed for this step.
2. (S)-4-Amino-5-oxopentanoate <=> 5-Aminolevulinate. Reaction R02272 (LY89DRAFT_683294, LY89DRAFT_699338, LY89DRAFT_707459, LY89DRAFT_780778), as in step 3 of module M00121.
3. 5-Aminolevulinate <=> Porphobilinogen. Reaction R00036 (LY89DRAFT_782933), as in step 2 of module M00868.
4. Porphobilinogen <=> Hydroxymethylbilane. Reaction R00084 (LY89DRAFT_381708), as in step 3 of module M00868.
5. Hydroxymethylbilane <=> Uroporphyrinogen III. Reaction R03165 (LY89DRAFT_123828), as in step 4 of module M00868.
6. Uroporphyrinogen III <=> Precorrin 2. 2 S-Adenosyl-L-methionine + Uroporphyrinogen III <=> 2 S-Adenosyl-L-homocysteine + Precorrin 2 (R03194, EC 2.1.1.107). Catalysed by uroporphyrin-III C-methyltransferase: LY89DRAFT_784846.
7. Precorrin 2 <=> Sirohydrochlorin. Precorrin 2 + NAD+ <=> Sirohydrochlorin + NADH + H+ (R03947, EC 1.3.1.76). Catalysed by precorrin-2 dehydrogenase / sirohydrochlorin ferrochelatase: LY89DRAFT_84129.
8. Sirohydrochlorin <=> Siroheme. Siroheme + 2 H+ <=> Fe2+ + Sirohydrochlorin (R02864, EC 4.99.1.4). Catalysed by precorrin-2 dehydrogenase / sirohydrochlorin ferrochelatase: LY89DRAFT_84129.

Heme biosynthesis, bacteria, glutamyl-tRNA => coproporphyrin III => heme (module M00926, partly present)
1. L-Glutamyl-tRNA(Glu) <=> (S)-4-Amino-5-oxopentanoate. Reaction R04109. No gene is listed for this step.
2. (S)-4-Amino-5-oxopentanoate <=> 5-Aminolevulinate. Reaction R02272 (LY89DRAFT_683294, LY89DRAFT_699338, LY89DRAFT_707459, LY89DRAFT_780778), as in step 3 of module M00121.
3. 5-Aminolevulinate <=> Porphobilinogen. Reaction R00036 (LY89DRAFT_782933), as in step 2 of module M00868.
4. Porphobilinogen <=> Hydroxymethylbilane. Reaction R00084 (LY89DRAFT_381708), as in step 3 of module M00868.
5. Hydroxymethylbilane <=> Uroporphyrinogen III. Reaction R03165 (LY89DRAFT_123828), as in step 4 of module M00868.
6. Uroporphyrinogen III <=> Coproporphyrinogen III. Reaction R03197 (LY89DRAFT_680390), as in step 5 of module M00868.
7. Coproporphyrinogen III <=> Coproporphyrin III. Coproporphyrinogen III + 3 Oxygen <=> Coproporphyrin III + 3 Hydrogen peroxide (R04178, EC 1.3.3.15). Catalysed by protoporphyrinogen/coproporphyrinogen III oxidase: LY89DRAFT_679226.
8. Coproporphyrin III <=> Fe-coproporphyrin III. Fe-coproporphyrin III + 2 H+ <=> Coproporphyrin III + Fe2+ (R11329, EC 4.99.1.9). Catalysed by protoporphyrin/coproporphyrin ferrochelatase: LY89DRAFT_736281.
9. Fe-coproporphyrin III <=> Heme. Reaction R11522. No gene is listed for this step.

Riboflavin biosynthesis, fungi, GTP => riboflavin/FMN/FAD (module M00911, partly present)
1. GTP <=> 2,5-Diamino-6-(5-phospho-D-ribosylamino)pyrimidin-4(3H)-one. GTP + 4 H2O <=> Formate + 2,5-Diamino-6-(5-phospho-D-ribosylamino)pyrimidin-4(3H)-one + 2 Orthophosphate (R00425, EC 3.5.4.25). Catalysed by GTP cyclohydrolase II: LY89DRAFT_28817.
2. 2,5-Diamino-6-(5-phospho-D-ribosylamino)pyrimidin-4(3H)-one => 2,5-Diamino-6-(5-phospho-D-ribitylamino)pyrimidin-4(3H)-one. 2,5-Diamino-6-(5-phospho-D-ribosylamino)pyrimidin-4(3H)-one + NADH + H+ <=> 2,5-Diamino-6-(5-phospho-D-ribitylamino)pyrimidin-4(3H)-one + NAD+ (R09375, EC 1.1.1.302). Catalysed by 2,5-diamino-6-(ribosylamino)-4(3H)-pyrimidinone 5'-phosphate reductase: LY89DRAFT_404441. Alternatively: 2,5-Diamino-6-(5-phospho-D-ribosylamino)pyrimidin-4(3H)-one + NADPH + H+ <=> 2,5-Diamino-6-(5-phospho-D-ribitylamino)pyrimidin-4(3H)-one + NADP+ (R09376, EC 1.1.1.302). Catalysed by 2,5-diamino-6-(ribosylamino)-4(3H)-pyrimidinone 5'-phosphate reductase: LY89DRAFT_404441.
3. 2,5-Diamino-6-(5-phospho-D-ribitylamino)pyrimidin-4(3H)-one <=> 5-Amino-6-(5'-phospho-D-ribitylamino)uracil. Reaction R09377. No gene is listed for this step.
4. 5-Amino-6-(5'-phospho-D-ribitylamino)uracil <=> 5-Amino-6-(1-D-ribitylamino)uracil. Reaction R07280. No gene is listed for this step.
5. New starting compound: D-Ribulose 5-phosphate <=> L-3,4-Dihydroxybutan-2-one 4-phosphate. D-Ribulose 5-phosphate <=> L-3,4-Dihydroxybutan-2-one 4-phosphate + Formate (R07281, EC 4.1.99.12). Catalysed by 3,4-dihydroxy 2-butanone 4-phosphate synthase: LY89DRAFT_576042.
6. 5-Amino-6-(1-D-ribitylamino)uracil + L-3,4-Dihydroxybutan-2-one 4-phosphate <=> 6,7-Dimethyl-8-(D-ribityl)lumazine. 5-Amino-6-(1-D-ribitylamino)uracil + L-3,4-Dihydroxybutan-2-one 4-phosphate <=> 6,7-Dimethyl-8-(D-ribityl)lumazine + 2 H2O + Orthophosphate (R04457, EC 2.5.1.78). Catalysed by 6,7-dimethyl-8-ribityllumazine synthase: LY89DRAFT_680564.
7. 6,7-Dimethyl-8-(D-ribityl)lumazine <=> Riboflavin. 2 6,7-Dimethyl-8-(D-ribityl)lumazine <=> Riboflavin + 5-Amino-6-(1-D-ribitylamino)uracil (R00066, EC 2.5.1.9). Catalysed by riboflavin synthase: LY89DRAFT_349863.
8. Riboflavin <=> FMN. ATP + Riboflavin <=> ADP + FMN (R00549, EC 2.7.1.26). Catalysed by riboflavin kinase: LY89DRAFT_785843.
9. FMN <=> FAD. ATP + FMN <=> Diphosphate + FAD (R00161, EC 2.7.7.2). Catalysed by FAD synthetase: LY89DRAFT_646626.

Purine degradation, xanthine => urea (module M00546, partly present)
1. Xanthine <=> Urate. Reaction R02103 (LY89DRAFT_706582, LY89DRAFT_781300), as in step 7 of module M00958. Alternatively: Reaction R02107 (LY89DRAFT_706582, LY89DRAFT_781300), as in step 7 of module M00958.
2. Urate <=> 5-Hydroxyisourate. Urate + Oxygen + H2O <=> 5-Hydroxyisourate + Hydrogen peroxide (R02106, EC 1.7.3.3). Catalysed by urate oxidase: LY89DRAFT_688903.
3. 5-Hydroxyisourate <=> 5-Hydroxy-2-oxo-4-ureido-2,5-dihydro-1H-imidazole-5-carboxylate. 5-Hydroxyisourate + H2O <=> 5-Hydroxy-2-oxo-4-ureido-2,5-dihydro-1H-imidazole-5-carboxylate (R06601, EC 3.5.2.17). Catalysed by 5-hydroxyisourate hydrolase: LY89DRAFT_648266.
4. 5-Hydroxy-2-oxo-4-ureido-2,5-dihydro-1H-imidazole-5-carboxylate <=> (S)-Allantoin. Reaction R06604. No gene is listed for this step.
5. (S)-Allantoin <=> Allantoate. (S)-Allantoin + H2O <=> Allantoate (R02425, EC 3.5.2.5). Catalysed by allantoinase: LY89DRAFT_409921.
6. Allantoate <=> Urea. Allantoate + H2O <=> (S)-Ureidoglycolate + Urea (R02422, EC 3.5.3.4). Catalysed by allantoicase: LY89DRAFT_686242.

Thiamine biosynthesis, pyridoxal-5P => TMP/thiamine/TPP (module M00898, partly present)
1. Glycine + NAD+ <=> ADP-5-ethyl-4-methylthiazole-2-carboxylate. NAD+ + Glycine + [Protein]-L-cysteine <=> ADP-5-ethyl-4-methylthiazole-2-carboxylate + Nicotinamide + [Protein]-dehydroalanine + 3 H2O (R10685, EC 2.4.2.60). Catalysed by cysteine-dependent adenosine diphosphate thiazole synthase: LY89DRAFT_683526.
2. ADP-5-ethyl-4-methylthiazole-2-carboxylate <=> 2-(2-Carboxy-4-methylthiazol-5-yl)ethyl phosphate. Reaction R10711. No gene is listed for this step.
3. New starting compound: Pyridoxal phosphate <=> 4-Amino-2-methyl-5-(phosphooxymethyl)pyrimidine. Pyridoxal phosphate + L-Histidine <=> 4-Amino-2-methyl-5-(phosphooxymethyl)pyrimidine (R10686). Catalysed by pyrimidine precursor biosynthesis enzyme: LY89DRAFT_679911.
4. 4-Amino-2-methyl-5-(phosphooxymethyl)pyrimidine <=> 4-Amino-5-hydroxymethyl-2-methylpyrimidine diphosphate. Reaction R04509. No gene is listed for this step.
5. 4-Amino-5-hydroxymethyl-2-methylpyrimidine diphosphate + 2-(2-Carboxy-4-methylthiazol-5-yl)ethyl phosphate <=> Thiamin monophosphate. 4-Amino-5-hydroxymethyl-2-methylpyrimidine diphosphate + 2-(2-Carboxy-4-methylthiazol-5-yl)ethyl phosphate <=> Thiamin monophosphate + Diphosphate + CO2 (R10712, EC 2.5.1.3). Catalysed by thiamine-phosphate diphosphorylase / hydroxyethylthiazole kinase: LY89DRAFT_612588.
6. Thiamin monophosphate <=> Thiamine. Thiamin monophosphate + H2O <=> Thiamine + Orthophosphate (R02135, EC 3.1.3.1, 3.1.3.100, 3.1.3.2). Catalysed by alkaline phosphatase: LY89DRAFT_638079; acid phosphatase: LY89DRAFT_178266, LY89DRAFT_622991, LY89DRAFT_638871; low molecular weight phosphotyrosine protein phosphatase: LY89DRAFT_593479; thiamine phosphate phosphatase / amino-HMP aminohydrolase: LY89DRAFT_680520.
7. Thiamine <=> Thiamin diphosphate. ATP + Thiamine <=> AMP + Thiamin diphosphate (R00619, EC 2.7.6.2). Catalysed by thiamine pyrophosphokinase: LY89DRAFT_84502.

Ascorbate biosynthesis, animals, glucose-1P => ascorbate (module M00129, partly present)
1. D-Glucose 1-phosphate <=> UDP-glucose. Reaction R00289 (LY89DRAFT_680878), as in step 3 of module M00549.
2. UDP-glucose <=> UDP-glucuronate. UDP-glucose + H2O + 2 NAD+ <=> UDP-glucuronate + 2 NADH + 2 H+ (R00286, EC 1.1.1.22). Catalysed by UDPglucose 6-dehydrogenase: LY89DRAFT_148209, LY89DRAFT_734717.
3. UDP-glucuronate <=> beta-D-Glucuronoside. Reaction R01383. No gene is listed for this step.
4. beta-D-Glucuronoside <=> D-Glucuronate. Reaction R01478. No gene is listed for this step.
5. D-Glucuronate <=> L-Gulonate. L-Gulonate + NADP+ <=> D-Glucuronate + NADPH + H+ (R01481, EC 1.1.1.2). Catalysed by alcohol dehydrogenase (NADP+): LY89DRAFT_418273, LY89DRAFT_583501, LY89DRAFT_594127, LY89DRAFT_597243, LY89DRAFT_601084, LY89DRAFT_723397, LY89DRAFT_771237.
6. L-Gulonate <=> L-Gulono-1,4-lactone. L-Gulono-1,4-lactone + H2O <=> L-Gulonate (R02933, EC 3.1.1.17). Catalysed by gluconolactonase: LY89DRAFT_647253, LY89DRAFT_685065, LY89DRAFT_722871.
7. L-Gulono-1,4-lactone => Ascorbate. Reaction R03184 then R00647 or R10053. No gene is listed for this step.

Coenzyme A biosynthesis, pantothenate => CoA (module M00120, partly present)
1. Pantothenate <=> D-4'-Phosphopantothenate. ATP + Pantothenate <=> ADP + D-4'-Phosphopantothenate (R03018, EC 2.7.1.33). Catalysed by type II pantothenate kinase: LY89DRAFT_601574.
2. D-4'-Phosphopantothenate <=> (R)-4'-Phosphopantothenoyl-L-cysteine. ATP + D-4'-Phosphopantothenate + L-Cysteine <=> AMP + Diphosphate + (R)-4'-Phosphopantothenoyl-L-cysteine (R04230, EC 6.3.2.51). Catalysed by phosphopantothenate---cysteine ligase (ATP): LY89DRAFT_589644.
3. (R)-4'-Phosphopantothenoyl-L-cysteine <=> Pantetheine 4'-phosphate. (R)-4'-Phosphopantothenoyl-L-cysteine <=> Pantetheine 4'-phosphate + CO2 (R03269, EC 4.1.1.36). Catalysed by phosphopantothenoylcysteine decarboxylase: LY89DRAFT_618167.
4. Pantetheine 4'-phosphate <=> Dephospho-CoA. Reaction R03035. No gene is listed for this step.
5. Dephospho-CoA <=> CoA. ATP + Dephospho-CoA <=> ADP + CoA (R00130, EC 2.7.1.24). Catalysed by dephospho-CoA kinase: LY89DRAFT_479919.

beta-Oxidation, peroxisome, VLCFA (module M00861, partly present)
1. (6Z,9Z,12Z,15Z,18Z,21Z)-Tetracosahexaenoyl-CoA => (2E,6Z,9Z,12Z,15Z,18Z,21Z)-Tetracosaheptaenoyl-CoA. (6Z,9Z,12Z,15Z,18Z,21Z)-Tetracosahexaenoyl-CoA + Oxygen <=> (2E,6Z,9Z,12Z,15Z,18Z,21Z)-Tetracosaheptaenoyl-CoA + Hydrogen peroxide (R07934, EC 1.3.3.6). Catalysed by acyl-CoA oxidase: LY89DRAFT_612522, LY89DRAFT_615094.
2. (2E,6Z,9Z,12Z,15Z,18Z,21Z)-Tetracosaheptaenoyl-CoA => (3R,6Z,9Z,12Z,15Z,18Z,21Z)-3-Hydroxytetracosahexaenoyl-CoA. Reaction R07935. No gene is listed for this step.
3. (3R,6Z,9Z,12Z,15Z,18Z,21Z)-3-Hydroxytetracosahexaenoyl-CoA => (6Z,9Z,12Z,15Z,18Z,21Z)-3-Oxotetracosahexaenoyl-CoA. Reaction R07936. No gene is listed for this step.
4. (6Z,9Z,12Z,15Z,18Z,21Z)-3-Oxotetracosahexaenoyl-CoA => (4Z,7Z,10Z,13Z,16Z,19Z)-Docosahexaenoyl-CoA. (4Z,7Z,10Z,13Z,16Z,19Z)-Docosahexaenoyl-CoA + Acetyl-CoA <=> CoA + (6Z,9Z,12Z,15Z,18Z,21Z)-3-Oxotetracosahexaenoyl-CoA (R07937, EC 2.3.1.16, 2.3.1.176). Catalysed by acetyl-CoA acyltransferase 1: LY89DRAFT_590713, LY89DRAFT_617946, LY89DRAFT_657826, LY89DRAFT_778190, LY89DRAFT_780085; sterol carrier protein 2: LY89DRAFT_653945.
5. New starting compound: (6Z,9Z,12Z,15Z,18Z)-Tetracosapentaenoyl-CoA => (2E,6Z,9Z,12Z,15Z,18Z)-Tetracosahexaenoyl-CoA. (6Z,9Z,12Z,15Z,18Z)-Tetracosapentaenoyl-CoA + Oxygen <=> (2E,6Z,9Z,12Z,15Z,18Z)-Tetracosahexaenoyl-CoA + Hydrogen peroxide (R07950, EC 1.3.3.6). Catalysed by acyl-CoA oxidase: LY89DRAFT_612522, LY89DRAFT_615094.
6. (2E,6Z,9Z,12Z,15Z,18Z)-Tetracosahexaenoyl-CoA => (3R,6Z,9Z,12Z,15Z,18Z)-3-Hydroxytetracosapentaenoyl-CoA. Reaction R07951. No gene is listed for this step.
7. (3R,6Z,9Z,12Z,15Z,18Z)-3-Hydroxytetracosapentaenoyl-CoA => (6Z,9Z,12Z,15Z,18Z)-3-Oxotetracosapentaenoyl-CoA. Reaction R07952. No gene is listed for this step.
8. (6Z,9Z,12Z,15Z,18Z)-3-Oxotetracosapentaenoyl-CoA => (4Z,7Z,10Z,13Z,16Z)-Docosapentaenoyl-CoA. (4Z,7Z,10Z,13Z,16Z)-Docosapentaenoyl-CoA + Acetyl-CoA <=> CoA + (6Z,9Z,12Z,15Z,18Z)-3-Oxotetracosapentaenoyl-CoA (R07953, EC 2.3.1.16, 2.3.1.176). Catalysed by acetyl-CoA acyltransferase 1: LY89DRAFT_590713, LY89DRAFT_617946, LY89DRAFT_657826, LY89DRAFT_778190, LY89DRAFT_780085; sterol carrier protein 2: LY89DRAFT_653945.

Molybdenum cofactor biosynthesis, GTP => molybdenum cofactor (module M00880, partly present)
1. GTP <=> (8S)-3',8-Cyclo-7,8-dihydroguanosine 5'-triphosphate. GTP + S-Adenosyl-L-methionine + Reduced acceptor <=> (8S)-3',8-Cyclo-7,8-dihydroguanosine 5'-triphosphate + 5'-Deoxyadenosine + L-Methionine + Acceptor (R09394, EC 4.1.99.22). Catalysed by GTP 3',8-cyclase: LY89DRAFT_702954.
2. (8S)-3',8-Cyclo-7,8-dihydroguanosine 5'-triphosphate <=> Precursor Z. Reaction R11372. No gene is listed for this step.
3. Precursor Z <=> Molybdopterin. Precursor Z + 2 Thiocarboxy-[sulfur-carrier protein] <=> Molybdopterin + 2 Sulfur-carrier protein (R09395, EC 2.8.1.12). Catalysed by molybdopterin synthase catalytic subunit: LY89DRAFT_789735.
4. Molybdopterin <=> Adenylated molybdopterin. ATP + Molybdopterin <=> Diphosphate + Adenylated molybdopterin (R09726, EC 2.7.7.75). Catalysed by gephyrin: LY89DRAFT_707647.
5. Adenylated molybdopterin <=> Molybdoenzyme molybdenum cofactor. Adenylated molybdopterin + Molybdate <=> Molybdoenzyme molybdenum cofactor + AMP + H2O (R09735, EC 2.10.1.1). Catalysed by gephyrin: LY89DRAFT_707647.

Inositol phosphate metabolism, PI=> PIP2 => Ins(1,4,5)P3 => Ins(1,3,4,5)P4 (module M00130, partly present)
1. 1-Phosphatidyl-D-myo-inositol <=> 1-Phosphatidyl-1D-myo-inositol 4-phosphate. ATP + 1-Phosphatidyl-D-myo-inositol <=> ADP + 1-Phosphatidyl-1D-myo-inositol 4-phosphate (R03361, EC 2.7.1.67). Catalysed by phosphatidylinositol 4-kinase A: LY89DRAFT_777530; phosphatidylinositol 4-kinase type 2: LY89DRAFT_689610; phosphatidylinositol 4-kinase B: LY89DRAFT_581780.
2. 1-Phosphatidyl-1D-myo-inositol 4-phosphate <=> 1-Phosphatidyl-D-myo-inositol 4,5-bisphosphate. ATP + 1-Phosphatidyl-1D-myo-inositol 4-phosphate <=> ADP + 1-Phosphatidyl-D-myo-inositol 4,5-bisphosphate (R03469, EC 2.7.1.68). Catalysed by 1-phosphatidylinositol-4-phosphate 5-kinase: LY89DRAFT_588732.
3. 1-Phosphatidyl-D-myo-inositol 4,5-bisphosphate <=> D-myo-Inositol 1,4,5-trisphosphate. 1-Phosphatidyl-D-myo-inositol 4,5-bisphosphate + H2O <=> D-myo-Inositol 1,4,5-trisphosphate + 1,2-Diacyl-sn-glycerol (R03435, EC 3.1.4.11). Catalysed by phosphatidylinositol phospholipase C, delta: LY89DRAFT_600161, LY89DRAFT_698179.
4. D-myo-Inositol 1,4,5-trisphosphate <=> 1D-myo-Inositol 1,3,4,5-tetrakisphosphate. Reaction R03433. No gene is listed for this step.

Assimilatory sulfate reduction, sulfate => H2S (module M00176, partly present)
1. Sulfate <=> Adenylyl sulfate. ATP + Sulfate <=> Diphosphate + Adenylyl sulfate (R00529, EC 2.7.7.4). Catalysed by sulfate adenylyltransferase: LY89DRAFT_589795.
2. Adenylyl sulfate <=> 3'-Phosphoadenylyl sulfate. Reaction R00509. No gene is listed for this step.
3. 3'-Phosphoadenylyl sulfate <=> Sulfite. Thioredoxin + 3'-Phosphoadenylyl sulfate <=> Thioredoxin disulfide + Sulfite + Adenosine 3',5'-bisphosphate (R02021, EC 1.8.4.8). Catalysed by phosphoadenosine phosphosulfate reductase: LY89DRAFT_686830.
4. Sulfite <=> Hydrogen sulfide. Hydrogen sulfide + 3 NADP+ + 3 H2O <=> Sulfite + 3 NADPH + 3 H+ (R00858, EC 1.8.1.2). Catalysed by sulfite reductase (NADPH) flavoprotein alpha-component: LY89DRAFT_605791; sulfite reductase (NADPH) hemoprotein beta-component: LY89DRAFT_646723.

Keratan sulfate degradation (module M00079, partly present)
1. Keratan sulfate <=> (Gal)2 (GlcNAc)2 (S)3. Reaction R07805. No gene is listed for this step.
2. (Gal)2 (GlcNAc)2 (S)3 <=> (Gal)2 (GlcNAc)2 (S)2. Reaction R07806. No gene is listed for this step.
3. (Gal)2 (GlcNAc)2 (S)2 <=> (Gal)1 (GlcNAc)2 (S)2. Reaction R07807. No gene is listed for this step.
4. (Gal)1 (GlcNAc)2 (S)2 <=> (Gal)1 (GlcNAc)2 (S)1. G13073 + H2O <=> G13074 + Sulfate (R07808, EC 3.1.6.14). Catalysed by N-acetylglucosamine-6-sulfatase: LY89DRAFT_682887.
5. (Gal)1 (GlcNAc)2 (S)1 <=> (Gal)1 (GlcNAc)1 (S)1. G13074 + H2O <=> G01391 + N-Acetyl-D-glucosamine (R07809, EC 3.2.1.52). Catalysed by hexosaminidase: LY89DRAFT_692391, LY89DRAFT_696787.
* Alternative to steps 4-5: (Gal)1 (GlcNAc)2 (S)2 <=> (Gal)1 (GlcNAc)1 (S)1. G13073 + H2O <=> G01391 + N-Acetyl-D-glucosamine 6-sulfate (R07810, EC 3.2.1.52). Catalysed by hexosaminidase: LY89DRAFT_692391, LY89DRAFT_696787.

Betaine degradation, bacteria, betaine => pyruvate (module M00975, partly present)
1. Betaine <=> N,N-Dimethylglycine. Reaction R13016. No gene is listed for this step.
2. N,N-Dimethylglycine <=> Sarcosine. Reaction R01564 or R01565 or R13028. No gene is listed for this step.
3. Sarcosine <=> Glycine. Sarcosine + H2O + Oxygen <=> Glycine + Formaldehyde + Hydrogen peroxide (R00610, EC 1.5.3.1). Catalysed by sarcosine oxidase / L-pipecolate oxidase: LY89DRAFT_652452, LY89DRAFT_656773, LY89DRAFT_687101, LY89DRAFT_715859, LY89DRAFT_728368, LY89DRAFT_736888, LY89DRAFT_741083, LY89DRAFT_742695, LY89DRAFT_782382, LY89DRAFT_787229.
4. Glycine <=> L-Serine. Reaction R00945 (LY89DRAFT_649169, LY89DRAFT_688445), as in step 1 of module M00141.
5. L-Serine <=> Pyruvate. L-Serine <=> Pyruvate + Ammonia (R00220, EC 4.3.1.17, 4.3.1.19). Catalysed by threonine dehydratase: LY89DRAFT_216023, LY89DRAFT_679166, LY89DRAFT_697496, LY89DRAFT_733763; L-serine/L-threonine ammonia-lyase: LY89DRAFT_619485, LY89DRAFT_709600.

Proline metabolism (module M00972, partly present)
1. L-Ornithine <=> L-Glutamate 5-semialdehyde. L-Ornithine + 2-Oxoglutarate <=> L-Glutamate 5-semialdehyde + L-Glutamate (R00667, EC 2.6.1.13). Catalysed by ornithine--oxo-acid transaminase: LY89DRAFT_619408, LY89DRAFT_719130.
2. L-Glutamate 5-semialdehyde <=> (S)-1-Pyrroline-5-carboxylate. L-Glutamate 5-semialdehyde <=> (S)-1-Pyrroline-5-carboxylate + H2O (R03314). Non-enzymatic.
3. (S)-1-Pyrroline-5-carboxylate <=> L-Proline. L-Proline + NAD+ <=> (S)-1-Pyrroline-5-carboxylate + NADH + H+ (R01248, EC 1.5.1.2). Catalysed by pyrroline-5-carboxylate reductase: LY89DRAFT_632761, LY89DRAFT_660968. Alternatively: Reaction R01251 (LY89DRAFT_632761, LY89DRAFT_660968), as in step 4 of module M00015.
4. L-Proline <=> (S)-1-Pyrroline-5-carboxylate. Reaction R01253. No gene is listed for this step.

GPI-anchor remodeling (module M00983, partly present)
1. C22970 <=> C22971. C22970 + H2O <=> C22971 + Hexadecanoic acid (R13398, EC 3.-.-.-). Catalysed by GPI inositol-deacylase: LY89DRAFT_413767.
2. C22971 <=> C22963. C22971 + H2O <=> C22963 + Ethanolamine phosphate (R13399, EC 3.1.-.-). Catalysed by ethanolamine phosphate phosphodiesterase: LY89DRAFT_703337, LY89DRAFT_776742.
3. C22963 <=> C22964. C22963 + H2O <=> C22964 + Unsaturated fatty acid (R13394, EC 3.1.1.-). Catalysed by post-GPI attachment to proteins factor 3: LY89DRAFT_691385.
4. C22964 <=> C22965. Reaction R13396. No gene is listed for this step.

GABA biosynthesis, eukaryotes, putrescine => GABA (module M00135, partly present)
1. Putrescine <=> N-Acetylputrescine. Reaction R01156. No gene is listed for this step.
2. N-Acetylputrescine <=> N4-Acetylaminobutanal. N-Acetylputrescine + H2O + Oxygen <=> N4-Acetylaminobutanal + Ammonia + Hydrogen peroxide (R04025, EC 1.4.3.4). Catalysed by monoamine oxidase: LY89DRAFT_573056, LY89DRAFT_696355, LY89DRAFT_786167.
3. N4-Acetylaminobutanal <=> 4-Acetamidobutanoate. N4-Acetylaminobutanal + NAD+ + H2O <=> 4-Acetamidobutanoate + NADH + H+ (R05050, EC 1.2.1.3). Catalysed by aldehyde dehydrogenase (NAD+): LY89DRAFT_161533, LY89DRAFT_585609, LY89DRAFT_682744, LY89DRAFT_708059, LY89DRAFT_711660.
4. 4-Acetamidobutanoate <=> 4-Aminobutanoate. Reaction R01987. No gene is listed for this step.
